A KEGG organism pathway
Organism: Burkholderia mallei 6 (Prokaryotes > Bacteria > Betaproteobacteria > Burkholderia)
Derived from the reference map by orthology, which does not show that the pathway is active here.

Reaction sequence 1:
1) Benzoate => (1R,6S)-1,6-Dihydroxycyclohexa-2,4-diene-1-carboxylate. Benzoate + NADH + H+ + Oxygen <=> (1R,6S)-1,6-Dihydroxycyclohexa-2,4-diene-1-carboxylate + NAD+ (R05621, EC 1.14.12.10). Catalysed by benzoate/toluate 1,2-dioxygenase subunit alpha: benA (DM78_4626); benzoate/toluate 1,2-dioxygenase subunit beta: benB (DM78_4625); benzoate/toluate 1,2-dioxygenase reductase component: benC (DM78_4624).
2) (1R,6S)-1,6-Dihydroxycyclohexa-2,4-diene-1-carboxylate => Catechol. (1R,6S)-1,6-Dihydroxycyclohexa-2,4-diene-1-carboxylate + NAD+ <=> Catechol + NADH + CO2 + H+ (R00813, EC 1.3.1.25). Catalysed by dihydroxycyclohexadiene carboxylate dehydrogenase: DM78_4623.
3) New starting compound: Toluate => cis-1,2-Dihydroxy-4-methylcyclohexa-3,5-diene-1-carboxylate. Toluate + Oxygen + NADH + H+ <=> cis-1,2-Dihydroxy-4-methylcyclohexa-3,5-diene-1-carboxylate + NAD+ (R05290, EC 1.14.12.-). Catalysed by benzoate/toluate 1,2-dioxygenase subunit alpha: benA; benzoate/toluate 1,2-dioxygenase subunit beta: benB; benzoate/toluate 1,2-dioxygenase reductase component: benC.
4) cis-1,2-Dihydroxy-4-methylcyclohexa-3,5-diene-1-carboxylate => 4-Methylcatechol. cis-1,2-Dihydroxy-4-methylcyclohexa-3,5-diene-1-carboxylate + NAD+ <=> 4-Methylcatechol + CO2 + NADH + H+ (R05292, EC 1.3.1.67). Catalysed by dihydroxycyclohexadiene carboxylate dehydrogenase: DM78_4623.
5) New starting compound: o-Toluate => 1,2-Dihydroxy-6-methylcyclohexa-3,5-dienecarboxylate. o-Toluate + Oxygen + NADH + H+ <=> 1,2-Dihydroxy-6-methylcyclohexa-3,5-dienecarboxylate + NAD+ (R05428, EC 1.14.12.-). Catalysed by benzoate/toluate 1,2-dioxygenase subunit alpha: benA; benzoate/toluate 1,2-dioxygenase subunit beta: benB; benzoate/toluate 1,2-dioxygenase reductase component: benC.
6) 1,2-Dihydroxy-6-methylcyclohexa-3,5-dienecarboxylate => 2,3-Dihydroxytoluene. 1,2-Dihydroxy-6-methylcyclohexa-3,5-dienecarboxylate + NAD+ <=> 2,3-Dihydroxytoluene + NADH + CO2 + H+ (R05314, EC 1.3.1.68). Catalysed by dihydroxycyclohexadiene carboxylate dehydrogenase: DM78_4623.
7) New starting compound: m-Methylbenzoate => 1,6-Dihydroxy-5-methylcyclohexa-2,4-dienecarboxylate. m-Methylbenzoate + NADH + Oxygen + H+ <=> 1,6-Dihydroxy-5-methylcyclohexa-2,4-dienecarboxylate + NAD+ (R05665, EC 1.14.12.-). Catalysed by benzoate/toluate 1,2-dioxygenase subunit alpha: benA; benzoate/toluate 1,2-dioxygenase subunit beta: benB; benzoate/toluate 1,2-dioxygenase reductase component: benC.
8) 1,6-Dihydroxy-5-methylcyclohexa-2,4-dienecarboxylate => 2,3-Dihydroxytoluene. 1,6-Dihydroxy-5-methylcyclohexa-2,4-dienecarboxylate + NAD+ <=> 2,3-Dihydroxytoluene + CO2 + NADH + H+ (R05309, EC 1.3.1.-). Catalysed by dihydroxycyclohexadiene carboxylate dehydrogenase: DM78_4623.

Further reactions:
p-Tolualdehyde => Toluate. p-Tolualdehyde + NADP+ + H2O <=> Toluate + NADPH + H+ (R05289, EC 1.2.1.28). Catalysed by benzaldehyde dehydrogenase (NAD): DM78_251.
2-Methylbenzaldehyde => o-Toluate. 2-Methylbenzaldehyde + NADP+ + H2O <=> o-Toluate + NADPH + H+ (R05663, EC 1.2.1.28). Catalysed by benzaldehyde dehydrogenase (NAD): DM78_251.
3-Methylbenzaldehyde => m-Methylbenzoate. 3-Methylbenzaldehyde + NADP+ + H2O <=> m-Methylbenzoate + NADPH + H+ (R05664, EC 1.2.1.28). Catalysed by benzaldehyde dehydrogenase (NAD): DM78_251.
2-Hydroxy-5-methyl-cis,cis-muconate <=> 2-Oxo-5-methyl-cis-muconate (R05389, EC 5.3.2.6). Catalysed by 4-oxalocrotonate tautomerase: DM78_4717.
Toluate => cis-1,2-Dihydroxy-4-methylcyclohexa-3,5-diene-1-carboxylate. Toluate + Oxygen + NADPH + H+ <=> cis-1,2-Dihydroxy-4-methylcyclohexa-3,5-diene-1-carboxylate + NADP+ (R05291, EC 1.14.12.-). Catalysed by benzoate/toluate 1,2-dioxygenase subunit alpha: benA; benzoate/toluate 1,2-dioxygenase subunit beta: benB; benzoate/toluate 1,2-dioxygenase reductase component: benC.
cis-1,2-Dihydroxy-4-methylcyclohexa-3,5-diene-1-carboxylate => 4-Methylcatechol. cis-1,2-Dihydroxy-4-methylcyclohexa-3,5-diene-1-carboxylate + NADP+ <=> 4-Methylcatechol + CO2 + NADPH + H+ (R05293, EC 1.3.1.67). Catalysed by dihydroxycyclohexadiene carboxylate dehydrogenase: DM78_4623.

This pathway is Xylene degradation - Burkholderia mallei 6.
KEGG pathway bmae00622
Class: Metabolism > Xenobiotics biodegradation and metabolism

Modules complete in this genome:
Benzoate degradation, benzoate => catechol / methylbenzoate => methylcatechol (M00551)
